One subsystem of Path2Models BMID000000140431, a genome-scale metabolic model of Hydrogenobaculum sp. SN: 9 reactions and 6 genes.
The model assigns no subsystems; reactions are grouped by the KEGG pathway of their KEGG reaction, so a group may be only a fragment of its pathway. Arrows are two-way because the pipeline did not curate directions.

1. D-glucose-6-phosphate:NADP+ 1-oxidoreductase, EC 1.1.1.49
   H(+) + 6-O-phosphono-D-glucono-1,5-lactone + NADPH <=> NADP(+) + beta-D-glucose 6-phosphate(2-)  (intracellular)
   Genes: HydSN_1301
   KEGG R00835, R02736

2. 6-phospho-D-gluconate:NADP+ 2-oxidoreductase (decarboxylating), EC 1.1.1.-, 1.1.1.44
   CO(2) + D-ribulose 5-phosphate(2-) + NADPH <=> 6-phosphonatooxy-D-gluconate + NADP(+)  (intracellular)
   Genes: HydSN_1300
   KEGG R01528

3. Isocitrate:NADP+ oxidoreductase (decarboxylating), EC 1.1.1.42
   CO(2) + 2-oxoglutarate + NADPH <=> NADP(+) + isocitrate(3-)  (intracellular)
   Genes: HydSN_1451
   KEGG R00267

4. L-ornithine carboxy-lyase (putrescine-forming), EC 4.1.1.17
   H(+) + L-ornithinium(1+) <=> putrescine + CO(2)  (intracellular)
   Genes: HydSN_1522
   KEGG R00670

5. S-adenosylmethioninamine:putrescine 3-aminopropyltransferase, EC 2.5.1.16
   H(+) + spermidine(3+) + 5'-S-methyl-5'-thioadenosine <=> putrescine + S-adenosylmethioninaminium  (intracellular)
   Genes: HydSN_0905
   KEGG R01920

6. S-adenosylmethioninamine:spermidine 3-aminopropyltransferase, EC 2.5.1.16, 2.5.1.22
   H(+) + 5'-S-methyl-5'-thioadenosine + spermine(4+) <=> spermidine(3+) + S-adenosylmethioninaminium  (intracellular)
   Genes: HydSN_0905
   KEGG R02869

7. S-adenosylmethioninamine:cadaverine 3-aminopropyltransferase, EC 2.5.1.16
   H(+) + 5'-S-methyl-5'-thioadenosine + aminopropylcadaverine <=> S-adenosylmethioninaminium + cadaverine  (intracellular)
   Genes: HydSN_0905
   KEGG R08359

8. L-cysteinylglycine dipeptidase, EC 3.4.11.1, 3.4.11.2, 3.4.11.23, 3.4.13.-, 3.4.13.18, 3.4.13.3
   H2O + L-cysteinylglycine <=> glycine + L-cysteine zwitterion  (intracellular)
   Genes: HydSN_0564
   KEGG R00899

9. R04951, EC 3.4.11.1, 3.4.11.2, 3.4.11.23, 3.4.13.-
   H2O + R-S-Cysteinylglycine <=> S-alkyl-L-cysteine + glycine  (intracellular)
   Genes: HydSN_0564
   KEGG R04951

Subsystem: Glutathione metabolism